One subsystem of 2775506928_genes (wtscott31/megasphaera-mjr8396c-gem), a genome-scale metabolic model of Megasphaera sp. MJR8396C: 65 reactions and 7 genes.

- H+ + NADH + But-2-enoyl-[acyl-carrier protein] => NAD + Butyryl-ACP in the cytosol. Butyryl-[acyl-carrier protein]:malonyl-CoA C-acyltransferase(decarboxylating, oxoacyl- and enoyl-reducing) (EC 2.3.1.85, 2.3.1.86), encoded by 2776381232 or 2776381414 or 2776381761 or 2776381762.
- H+ + Butyryl-ACP + Malonyl-acyl-carrierprotein- => CO2 + 3-Oxohexanoyl-[acp] + ACP in the cytosol. butyryl-[acyl-carrier protein]:malonyl-[acyl-carrier-protein] C-acyltransferase (decarboxylating) (EC 2.3.1.179, 2.3.1.41), encoded by 2776381232 or 2776381414 or 2776381757 or 2776381760 or 2776381761 or 2776381762.
- NADP + D-3-Hydroxyhexanoyl-[acp] <=> H+ + NADPH + 3-Oxohexanoyl-[acp] in the cytosol. (3R)-3-Hydroxyhexanoyl-[acyl-carrier-protein]:NADP+ oxidoreductase (EC 2.3.1.85, 2.3.1.86), encoded by 2776381232 or 2776381414 or 2776381760 or 2776381761 or 2776381762.
- H+ + NADH + (2E)-Dodecenoyl-[acp] => NAD + Dodecanoyl-ACP in the cytosol. Dodecanoyl-[acyl-carrier protein]:malonyl-CoA C-acyltransferase(decarboxylating, oxoacyl- and enoyl-reducing) (EC 2.3.1.85, 2.3.1.86), encoded by 2776381232 or 2776381414 or 2776381761 or 2776381762.
- H+ + Dodecanoyl-ACP + Malonyl-acyl-carrierprotein- => CO2 + 3-oxotetradecanoyl-acp + ACP in the cytosol. dodecanoyl-[acyl-carrier-protein]:malonyl-[acyl-carrier-protein] C-acyltransferase (decarboxylating) (EC 2.3.1.179, 2.3.1.41), encoded by 2776381232 or 2776381414 or 2776381757 or 2776381760 or 2776381761 or 2776381762.
- NADP + HMA <=> H+ + NADPH + 3-oxotetradecanoyl-acp in the cytosol. (3R)-3-Hydroxytetradecanoyl-[acyl-carrier-protein]:NADP+ oxidoreductase (EC 2.3.1.85, 2.3.1.86), encoded by 2776381232 or 2776381414 or 2776381760 or 2776381761 or 2776381762.
- D-3-Hydroxyhexanoyl-[acp] <=> H2O + (2E)-Hexenoyl-[acp] in the cytosol. (3R)-3-Hydroxybutanoyl-[acyl-carrier-protein] hydro-lyase (EC 2.3.1.85, 2.3.1.86), encoded by 2776381232 or 2776381414 or 2776381760 or 2776381761 or 2776381762.
- H+ + NADH + (2E)-Hexenoyl-[acp] => NAD + Hexanoyl-ACP in the cytosol. Hexanoyl-[acyl-carrier protein]:malonyl-CoA C-acyltransferase(decarboxylating, oxoacyl- and enoyl-reducing) (EC 2.3.1.85, 2.3.1.86), encoded by 2776381232 or 2776381414 or 2776381761 or 2776381762.
- H+ + Hexanoyl-ACP + Malonyl-acyl-carrierprotein- => CO2 + 3-oxooctanoyl-acp + ACP in the cytosol. hexanoyl-[acyl-carrier protein]:malonyl-[acyl-carrier-protein] C-acyltransferase (decarboxylating) (EC 2.3.1.179, 2.3.1.41), encoded by 2776381232 or 2776381414 or 2776381757 or 2776381760 or 2776381761 or 2776381762.
- NADP + (R)-3-Hydroxyoctanoyl-[acyl-carrier protein] <=> H+ + NADPH + 3-oxooctanoyl-acp in the cytosol. (3R)-3-Hydroxyoctanoyl-[acyl-carrier-protein]:NADP+ oxidoreductase (EC 2.3.1.85, 2.3.1.86), encoded by 2776381232 or 2776381414 or 2776381760 or 2776381761 or 2776381762.
- R-3-hydroxypalmitoyl-acyl-carrierprotein- <=> H2O + (2E)-Hexadecenoyl-[acp] in the cytosol. (3R)-3-Hydroxypalmitoyl-[acyl-carrier-protein] hydro-lyase (EC 2.3.1.85, 2.3.1.86), encoded by 2776381232 or 2776381414 or 2776381760 or 2776381761 or 2776381762.
- H+ + NADH + (2E)-Hexadecenoyl-[acp] => NAD + hexadecanoyl-acp in the cytosol. Hexadecanoyl-[acyl-carrier protein]:malonyl-CoA C-acyltransferase(decarboxylating, oxoacyl- and enoyl-reducing) (EC 2.3.1.85, 2.3.1.86), encoded by 2776381232 or 2776381414 or 2776381761 or 2776381762.
- (R)-3-Hydroxyoctanoyl-[acyl-carrier protein] => H2O + (2E)-Octenoyl-[acp] in the cytosol. (3R)-3-Hydroxybutanoyl-[acyl-carrier-protein] hydro-lyase (EC 2.3.1.85, 2.3.1.86), encoded by 2776381232 or 2776381414 or 2776381760 or 2776381761 or 2776381762.
- H+ + NADH + (2E)-Octenoyl-[acp] => NAD + Octanoyl-ACP in the cytosol. Octanoyl-[acyl-carrier protein]:malonyl-CoA C-acyltransferase(decarboxylating, oxoacyl- and enoyl-reducing) (EC 2.3.1.85, 2.3.1.86), encoded by 2776381232 or 2776381414 or 2776381761 or 2776381762.
- H+ + Octanoyl-ACP + Malonyl-acyl-carrierprotein- => CO2 + 3-oxodecanoyl-acp + ACP in the cytosol. Octanoyl-[acyl-carrier protein]:malonyl-[acyl-carrier-protein] C-acyltransferase (decarboxylating) (EC 2.3.1.179, 2.3.1.41), encoded by 2776381232 or 2776381414 or 2776381757 or 2776381760 or 2776381761 or 2776381762.
- H+ + NADPH + 3-oxodecanoyl-acp => NADP + (R)-3-Hydroxydecanoyl-[acyl-carrier protein] in the cytosol. (3R)-3-Hydroxydecanoyl-[acyl-carrier-protein]:NADP+ oxidoreductase (EC 2.3.1.85, 2.3.1.86), encoded by 2776381232 or 2776381414 or 2776381760 or 2776381761 or 2776381762.
- (R)-3-Hydroxydecanoyl-[acyl-carrier protein] <=> H2O + (2E)-Decenoyl-[acp] in the cytosol. (3R)-3-Hydroxybutanoyl-[acyl-carrier-protein] hydro-lyase (EC 2.3.1.85, 2.3.1.86), encoded by 2776381232 or 2776381414 or 2776381760 or 2776381761 or 2776381762.
- H+ + NADH + (2E)-Decenoyl-[acp] => NAD + Decanoyl-ACP in the cytosol. Decanoyl-[acyl-carrier protein]:malonyl-CoA C-acyltransferase(decarboxylating, oxoacyl- and enoyl-reducing) (EC 2.3.1.85, 2.3.1.86), encoded by 2776381232 or 2776381414 or 2776381761 or 2776381762.
- H+ + Decanoyl-ACP + Malonyl-acyl-carrierprotein- => CO2 + 3-oxododecanoyl-acp + ACP in the cytosol. Decanoyl-[acyl-carrier protein]:malonyl-[acyl-carrier-protein] C-acyltransferase (decarboxylating) (EC 2.3.1.179, 2.3.1.41), encoded by 2776381232 or 2776381414 or 2776381757 or 2776381760 or 2776381761 or 2776381762.
- NADP + D-3-Hydroxydodecanoyl-[acp] <=> H+ + NADPH + 3-oxododecanoyl-acp in the cytosol. (3R)-3-Hydroxydodecanoyl-[acyl-carrier-protein]:NADP+ oxidoreductase (EC 2.3.1.85, 2.3.1.86), encoded by 2776381232 or 2776381414 or 2776381760 or 2776381761 or 2776381762.
- HMA <=> H2O + (2E)-Tetradecenoyl-[acp] in the cytosol. (3R)-3-Hydroxypalmitoyl-[acyl-carrier-protein] hydro-lyase (EC 2.3.1.85, 2.3.1.86), encoded by 2776381232 or 2776381414 or 2776381760 or 2776381761 or 2776381762.
- H+ + NADH + (2E)-Tetradecenoyl-[acp] => NAD + Myristoyl-ACP in the cytosol. Tetradecanoyl-[acyl-carrier protein]:malonyl-CoA C-acyltransferase(decarboxylating, oxoacyl- and enoyl-reducing) (EC 2.3.1.85, 2.3.1.86), encoded by 2776381232 or 2776381414 or 2776381761 or 2776381762.
- H+ + Myristoyl-ACP + Malonyl-acyl-carrierprotein- => CO2 + 3-oxohexadecanoyl-acp + ACP in the cytosol. Tetradecanoyl-[acyl-carrier protein]:malonyl-[acyl-carrier-protein] C-acyltransferase (decarboxylating) (EC 2.3.1.179, 2.3.1.41), encoded by 2776381232 or 2776381414 or 2776381757 or 2776381760 or 2776381761 or 2776381762.
- NADP + R-3-hydroxypalmitoyl-acyl-carrierprotein- <=> H+ + NADPH + 3-oxohexadecanoyl-acp in the cytosol. (3R)-3-Hydroxypalmitoyl-[acyl-carrier-protein]:NADP+ oxidoreductase (EC 2.3.1.85, 2.3.1.86), encoded by 2776381232 or 2776381414 or 2776381760 or 2776381761 or 2776381762.
- NADP + (R)-3-Hydroxybutanoyl-[acyl-carrier protein] <=> H+ + NADPH + Acetoacetyl-ACP in the cytosol. (3R)-3-Hydroxybutanoyl-[acyl-carrier protein]:NADP+ oxidoreductase (EC 2.3.1.85, 2.3.1.86), encoded by 2776381232 or 2776381414 or 2776381760 or 2776381761 or 2776381762.
- H+ + Malonyl-acyl-carrierprotein- + Acetyl-ACP => CO2 + Acetoacetyl-ACP + ACP in the cytosol. Acyl-[acyl-carrier-protein]:malonyl-[acyl-carrier-protein] C-acyltransferase (decarboxylating) (EC 2.3.1.179, 2.3.1.41), encoded by 2776381232 or 2776381414 or 2776381757 or 2776381760 or 2776381761 or 2776381762.
- H+ + NADPH + 4-methyl-3-oxo-hexanoyl-ACP <=> NADP + 4-methyl-3-hydroxy-hexanoyl-ACP in the cytosol. 4-methyl-3-oxo-hexanoyl-ACP:NADP+ oxidoreductase (EC 1.1.1.100), encoded by 2776381760.
- H+ + NADPH + 6-methyl-3-oxo-octanoyl-ACP <=> NADP + 6-methyl-3-hydroxy-octanoyl-ACP in the cytosol. 6-methyl-3-oxo-octanoyl-ACP:NADP+ oxidoreductase (EC 1.1.1.100), encoded by 2776381760.
- H+ + NADPH + 8-methyl-3-oxo-decanoyl-ACP <=> NADP + 8-methyl-3-hydroxy-decanoyl-ACP in the cytosol. 8-methyl-3-oxo-decanoyl-ACP:NADP+ oxidoreductase (EC 1.1.1.100), encoded by 2776381760.
- H+ + NADPH + 10-methyl-3-oxo-dodecanoyl-ACP <=> NADP + 10-methyl-3-hydroxy-dodecanoyl-ACP in the cytosol. 10-methyl-3-oxo-dodecanoyl-ACP:NADP+ oxidoreductase (EC 1.1.1.100), encoded by 2776381760.
- H+ + NADPH + 12-methyl-3-oxo-tetra-decanoyl-ACP <=> NADP + 12-methyl-3-hydroxy-tetra-decanoyl-ACP in the cytosol. 12-methyl-3-oxo-tetra-decanoyl-ACP:NADP+ oxidoreductase (EC 1.1.1.100), encoded by 2776381760.
- H+ + NADPH + 14-methyl-3-oxo-hexa-decanoyl-ACP <=> NADP + 14-methyl-3-hydroxy-hexa-decanoyl-ACP in the cytosol. 14-methyl-3-oxo-hexa-decanoyl-ACP:NADP+ oxidoreductase (EC 1.1.1.100), encoded by 2776381760.
- H+ + NADPH + 5-methyl-3-oxo-hexanoyl-ACP <=> NADP + 5-methyl-3-hydroxy-hexanoyl-ACP in the cytosol. 5-methyl-3-oxo-hexanoyl-ACP:NADP+ oxidoreductase (EC 1.1.1.100), encoded by 2776381760.
- H+ + NADPH + 7-methyl-3-oxo-octanoyl-ACP <=> NADP + 7-methyl-3-hydroxy-octanoyl-ACP in the cytosol. 7-methyl-3-oxo-octanoyl-ACP:NADP+ oxidoreductase (EC 1.1.1.100), encoded by 2776381760.
- H+ + NADPH + 9-methyl-3-oxo-decanoyl-ACP <=> NADP + 9-methyl-3-hydroxy-decanoyl-ACP in the cytosol. 9-methyl-3-oxo-decanoyl-ACP:NADP+ oxidoreductase (EC 1.1.1.100), encoded by 2776381760.
- H+ + NADPH + 11-methyl-3-oxo-dodecanoyl-ACP <=> NADP + 11-methyl-3-hydroxy-dodecanoyl-ACP in the cytosol. 11-methyl-3-oxo-dodecanoyl-ACP:NADP+ oxidoreductase (EC 1.1.1.100), encoded by 2776381760.
- H+ + NADPH + 13-methyl-3-oxo-tetra-decanoyl-ACP <=> NADP + 13-methyl-3-hydroxy-tetra-decanoyl-ACP in the cytosol. 13-methyl-3-oxo-tetra-decanoyl-ACP:NADP+ oxidoreductase (EC 1.1.1.100), encoded by 2776381760.
- H+ + NADPH + 15-methyl-3-oxo-hexa-decanoyl-ACP <=> NADP + 15-methyl-3-hydroxy-hexa-decanoyl-ACP in the cytosol. 15-methyl-3-oxo-hexa-decanoyl-ACP:NADP+ oxidoreductase (EC 1.1.1.100), encoded by 2776381760.
- H+ + NADPH + 4-methyl-3-oxo-pentanoyl-ACP <=> NADP + 4-methyl-3-hydroxy-pentanoyl-ACP in the cytosol. 4-methyl-3-oxo-pentanoyl-ACP:NADP+ oxidoreductase (EC 1.1.1.100), encoded by 2776381760.
- H+ + NADPH + 6-methyl-3-oxo-heptanoyl-ACP <=> NADP + 6-methyl-3-hydroxy-heptanoyl-ACP in the cytosol. 6-methyl-3-oxo-heptanoyl-ACP:NADP+ oxidoreductase (EC 1.1.1.100), encoded by 2776381760.
- H+ + NADPH + 8-methyl-3-oxo-nonanoyl-ACP <=> NADP + 8-methyl-3-hydroxy-nonanoyl-ACP in the cytosol. 8-methyl-3-oxo-nonanoyl-ACP:NADP+ oxidoreductase (EC 1.1.1.100), encoded by 2776381760.
- H+ + NADPH + 10-methyl-3-oxo-undecanoyl-ACP <=> NADP + 10-methyl-3-hydroxy-undecanoyl-ACP in the cytosol. 10-methyl-3-oxo-undecanoyl-ACP:NADP+ oxidoreductase (EC 1.1.1.100), encoded by 2776381760.
- H+ + NADPH + 12-methyl-3-oxo-tridecanoyl-ACP <=> NADP + 12-methyl-3-hydroxy-tridecanoyl-ACP in the cytosol. 12-methyl-3-oxo-tridecanoyl-ACP:NADP+ oxidoreductase (EC 1.1.1.100), encoded by 2776381760.
- H+ + NADPH + 14-methyl-3-oxo-pentadecanoyl-ACP <=> NADP + 14-methyl-3-hydroxy-pentadecanoyl-ACP in the cytosol. 14-methyl-3-oxo-pentadecanoyl-ACP:NADP+ oxidoreductase (EC 1.1.1.100), encoded by 2776381760.
- H+ + NADPH + 3-Oxooctodecanoyl-ACP <=> NADP + 3-Hydroxyoctodecanoyl-ACP in the cytosol. 3-Hydroxyoctodecanoyl-ACP:NADP+ oxidoreductase (EC 1.1.1.100), encoded by 2776381760.
- H+ + Malonyl-acyl-carrierprotein- + cis-dec-3-enoyl-[acyl-carrier protein] => CO2 + ACP + 3-oxo-cis-dodec-5-enoyl-[acyl-carrier protein] in the cytosol. 3-oxoacyl-[acyl-carrier-protein] synthase (n-C12:1) (EC 2.3.1.179, 2.3.1.41), encoded by 2776381757.
- H+ + NADPH + 3-oxo-cis-dodec-5-enoyl-[acyl-carrier protein] <=> NADP + (R)-3-hydroxy-cis-dodec-5-enoyl-[acyl-carrier protein] in the cytosol. 3-oxoacyl-[acyl-carrier-protein] reductase (n-C12:1) (EC 1.1.1.100), encoded by 2776381760.
- H+ + Malonyl-acyl-carrierprotein- + cis-dodec-5-enoyl-[acyl-carrier protein] => CO2 + ACP + 3-oxo-cis-myristol-7-eoyl-[acyl-carrier protein] in the cytosol. 3-oxoacyl-[acyl-carrier-protein] synthase (n-C14:1) (EC 2.3.1.179, 2.3.1.41), encoded by 2776381757.
- H+ + NADPH + 3-oxo-cis-myristol-7-eoyl-[acyl-carrier protein] <=> NADP + (R)-3-hydroxy-cis-myristol-7-eoyl-[acyl-carrier protein] in the cytosol. 3-oxoacyl-[acyl-carrier-protein] reductase (n-C14:1) (EC 1.1.1.100), encoded by 2776381760.
- H+ + Malonyl-acyl-carrierprotein- + Tetradecenoyl-ACP => CO2 + ACP + 3-oxo-cis-palm-9-eoyl-[acyl-carrier protein] in the cytosol. 3-oxoacyl-[acyl-carrier-protein] synthase (n-C16:1) (EC 2.3.1.179, 2.3.1.41), encoded by 2776381757.
- H+ + NADPH + 3-oxo-cis-palm-9-eoyl-[acyl-carrier protein] <=> NADP + (R)-3-hydroxy-cis-palm-9-eoyl-[acyl-carrier protein] in the cytosol. 3-oxoacyl-[acyl-carrier-protein] reductase (n-C16:1) (EC 1.1.1.100), encoded by 2776381760.
- H+ + Malonyl-acyl-carrierprotein- + Palmitoyl-ACP => CO2 + ACP + 3-Oxooctadecanoyl-[acyl-carrier protein] in the cytosol. 3-oxoacyl-[acyl-carrier-protein] synthase (n-C18:0) (EC 2.3.1.179, 2.3.1.41), encoded by 2776381757.
- H+ + NADPH + 3-Oxooctadecanoyl-[acyl-carrier protein] <=> NADP + R-3-Hydroxyoctadecanoyl-acyl-carrierprotein- in the cytosol. 3-oxoacyl-[acyl-carrier-protein] reductase (n-C18:0) (EC 1.1.1.100), encoded by 2776381760.
- H+ + Malonyl-acyl-carrierprotein- + Hexadecenoyl-ACP => CO2 + ACP + 3-oxo-cis-vacc-11-enoyl-[acyl-carrier protein] in the cytosol. 3-oxoacyl-[acyl-carrier-protein] synthase (n-C18:1) (EC 2.3.1.179, 2.3.1.41), encoded by 2776381757.
- H+ + NADPH + 3-oxo-cis-vacc-11-enoyl-[acyl-carrier protein] <=> NADP + (R)-3-hydroxy-cis-vacc-11-enoyl-[acyl-carrier protein] in the cytosol. 3-oxoacyl-[acyl-carrier-protein] reductase (n-C18:1) (EC 1.1.1.100), encoded by 2776381760.
- H+ + O2 + strcoa => H2O2 + (2E)-Octadecenoyl-CoA in the cytosol. acyl-CoA oxidase (octadecanoyl-CoA), peroxisomal (EC 1.3.3.6), encoded by 2776382577.
- O2 + Palmitoyl-CoA => H2O2 + (2E)-Hexadecenoyl-CoA in the cytosol. acyl-CoA oxidase (hexadecanoyl-CoA), peroxisomal (EC 1.3.3.6), encoded by 2776382577.
- O2 + Myristoyl-CoA => H2O2 + (2E)-Tetradecenoyl-CoA in the cytosol. acyl-CoA oxidase (EC 1.3.3.6), encoded by 2776382577.
- O2 + Lauroyl-CoA => H2O2 + (2E)-Dodecenoyl-CoA in the cytosol. acyl-CoA oxidase (dodecanoyl-CoA), peroxisomal (EC 1.3.3.6), encoded by 2776382577.
- O2 + Decanoyl-CoA => H2O2 + (2E)-Decenoyl-CoA in the cytosol. acyl-CoA oxidase (decanoyl-CoA), peroxisomal (EC 1.3.3.6), encoded by 2776382577.
- 12 H+ + 8 NADPH + 4 Malonyl-acyl-carrierprotein- + Iso-C6:0 ACP => 4 H2O + 4 CO2 + 8 NADP + 4 ACP + Iso-C14:0 ACP in the cytosol. b-ketoacyl synthetase (Iso-C14:0) (EC 2.3.1.179, 2.3.1.41), encoded by 2776381757.
- 12 H+ + 8 NADPH + 4 Malonyl-acyl-carrierprotein- + Iso-C7:0 ACP => 4 H2O + 4 CO2 + 8 NADP + 4 ACP + iso-C15:0 ACP in the cytosol. b-ketoacyl synthetase (Iso-C15:0) (EC 2.3.1.179, 2.3.1.41), encoded by 2776381757.
- 15 H+ + 10 NADPH + 5 Malonyl-acyl-carrierprotein- + Fatty Acid (n-C5:0 ACP) => 5 H2O + 5 CO2 + 10 NADP + 5 ACP + pentadecanoyl-ACP (n-C15:0ACP) in the cytosol. b-ketoacyl synthetase (C15:0) (EC 2.3.1.179, 2.3.1.41), encoded by 2776381757.
- 15 H+ + 10 NADPH + 5 Malonyl-acyl-carrierprotein- + Iso-C6:0 ACP => 5 H2O + 5 CO2 + 10 NADP + 5 ACP + Iso-C16:0 ACP in the cytosol. b-ketoacyl synthetase (Iso-C16:0) (EC 2.3.1.179, 2.3.1.41), encoded by 2776381757.
- 18 H+ + 12 NADPH + 6 Malonyl-acyl-carrierprotein- + Fatty Acid (n-C5:0 ACP) => 6 H2O + 6 CO2 + 12 NADP + 6 ACP + heptadecanoyl-ACP (n-C17:0ACP) in the cytosol. b-ketoacyl synthetase (C17:0) (EC 2.3.1.179, 2.3.1.41), encoded by 2776381757.

Genes: 2776381232, 2776381414, 2776381761, 2776381762, 2776381760, 2776381757, 2776382577

Subsystem: (5Z)-dodecenoate biosynthesis II